dTDP-L-rhamnose biosynthesis in an organism or community that the file does not name
Subsystem of GCA_051201525.1 (dienerlab/2026_strain_course), a genome-scale metabolic model of an organism or community that the file does not name. It holds 7 reactions and 4 genes.

1. alpha-D-Glucose 1-phosphate 1,6-phosphomutase (rxn00704_c0), EC 5.4.2.2
   Glucose-1-phosphate <=> D-glucose-6-phosphate  (cytosol)
   Genes: CP170812_1_2314
   KEGG R08639; MetaNetX MNXR102548

2. D-Ribose 1,5-phosphomutase (rxn00778_c0), EC 5.4.2.7
   Ribose 1-phosphate <=> ribose-5-phosphate  (cytosol)
   Genes: CP170812_1_2314 or CP170812_1_2331
   MetaNetX MNXR106810

3. dTTP:alpha-D-glucose-1-phosphate thymidylyltransferase (rxn01675_c0), EC 2.7.7.24
   Glucose-1-phosphate + TTP <=> PPi + dTDPglucose  (cytosol)
   Genes: CP170812_1_857
   KEGG R02328; MetaNetX MNXR99846

4. dTDPglucose 4,6-hydro-lyase (rxn01997_c0), EC 4.2.1.46
   dTDPglucose => H2O + dTDP-4-oxo-6-deoxy-D-glucose  (cytosol)
   Genes: CP170812_1_859
   KEGG R06513; MetaNetX MNXR104761

5. alpha-D-Hexose 1-phosphate 1,6-phosphomutase (rxn02379_c0), EC 5.4.2.2
   alpha-D-Hexose 1-phosphate <=> alpha-D-Hexose 6-phosphate  (cytosol)
   Genes: CP170812_1_2314
   KEGG R03319; MetaNetX MNXR108091

6. alpha-D-glucose 1,6-phosphomutase (rxn12204_c0), EC 5.4.2.2
   Glucose-1-phosphate <=> beta-D-Glucose 6-phosphate  (cytosol)
   Genes: CP170812_1_2314

7. D-Ribose 1,5-phosphomutase (rxn15115_c0), EC 5.4.2.7
   Ribose 1-phosphate <=> alpha-D-Ribose 5-phosphate  (cytosol)
   Genes: CP170812_1_2314 or CP170812_1_2331